Atrazine degradation in Campylobacter jejuni RM1221
Subsystem of AGORA2 Campylobacter jejuni RM1221, a genome-scale metabolic model of Campylobacter jejuni RM1221, version 2.01. It holds 4 reactions and 3 genes.

- Biuret + H2O <=> Allophanate + Ammonium in the cytosol. biuret amidohydrolase, encoded by WP_002851936.1 or CJE_RS00945.
- Biuret + H2O + H+ <=> CO2 + Ammonium + Urea in the cytosol. Biuret amidohydrolase, encoded by WP_002851936.1 or CJE_RS00945.
- H2O + H+ + Hydroxyatrazine <=> Ethylamine + N-Isopropylammelide in the cytosol. 4-(Ethylamino)-2-hydroxy-6-(isopropylamino)-1,3,5-triazine ethylaminohydrolase, encoded by WP_002852217.1.
- 2-Chloro-4-hydroxy-6-amino-1,3,5-triazine + H2O <=> Hydrochloric Acid + Ammelide in the cytosol. 4-(Ethylamino)-2-hydroxy-6-(isopropylamino)-1,3,5-triazine ethylaminohydrolase, encoded by WP_002852217.1.

Genes: WP_002851936.1, CJE_RS00945, WP_002852217.1